Generic genome-scale metabolic model of Homo sapiens (QuantitativeBiology/ai-hackathon-humangem): Galactose metabolism
Organism: Homo sapiens
19 reactions and 22 genes.

1. Ketohexokinase (D-Tagatose) (MAR01472), EC 2.7.1.3
   ATP + D-tagatose → ADP + H+ + D-Tagatose 1-Phosphate  (cytosol)
   Genes: KHK
   Evidence: PMID 33715524, 2469615, 19158351
   MetaNetX MNXR100938

2. D-Tagatose 1-Phosphate D-Glyceraldehyde-3-Phosphate-Lyase (MAR01038), EC 4.1.2.13
   D-Tagatose 1-Phosphate → DHAP + glyceraldehyde  (cytosol)
   Genes: ALDOB
   Evidence: PMID 33715524
   MetaNetX MNXR99463 Closed in the default model.

3. fructose-bisphosphate aldolase (D-tagatose-6-phosphate) (MAR08762), EC 4.1.2.13
   D-tagatose-6-phosphate ⇌ DHAP + glyceraldehyde  (cytosol)
   Genes: ALDOC or ALDOB or ALDOA
   Evidence: PMID 33715524

4. UTP:alpha-D-glucose-1-phosphate uridylyltransferase (MAR03944), EC 2.7.7.9
   glucose-1-phosphate + H+ + UTP → PPi + UDP-glucose  (cytosol)
   Genes: UGP2
   Evidence: PMID 223665, 4433565, 4436332, 6318818, 6320876, 8612650
   Rhea 19889; KEGG R00289; MetaNetX MNXR152165

5. UDP-glucose 4-epimerase (MAR04128), EC 5.1.3.2
   UDP-galactose ⇌ UDP-glucose  (cytosol)
   Genes: GALE
   Evidence: PMID 191453, 845161
   Rhea 22168; KEGG R00291; MetaNetX MNXR152254

6. UDP-glucose:alpha-D-galactose-1-phosphate uridylyltransferase (MAR04131), EC 2.7.7.12
   glucose-1-phosphate + UDP-galactose ⇌ alpha-D-galactose-1-phosphate + UDP-glucose  (cytosol)
   Genes: GALT
   Evidence: PMID 22461411, 27005423
   Rhea 13989; KEGG R00955; MetaNetX MNXR152268

7. UTP:alpha-D-galactose-1-phosphate uridylyltransferase (MAR08767), EC 2.7.7.10
   alpha-D-galactose-1-phosphate + H+ + UTP → PPi + UDP-galactose  (cytosol)
   Genes: UGP2
   Evidence: PMID 10799308, 12626383, 15862277
   Rhea 14209; KEGG R00502; MetaNetX MNXR144933
   Note: Minor side activity of UGP2: GALT is about 1000-fold more active toward galactose-1-phosphate in liver (PMID:15862277, mouse), and galactose-1-phosphate inhibits human UGP2 (Ki 0.47 mM, PMID:12626383).

8. galactokinase (galactose) (MAR04130), EC 2.7.1.6
   ATP + galactose → ADP + alpha-D-galactose-1-phosphate + H+  (cytosol)
   Genes: GALK1 or GALK2
   Evidence: PMID 12694189, 7542884
   Rhea 13553; KEGG R01092; MetaNetX MNXR198785

9. sucrose glucohydrolase (MAR04303), EC 3.2.1.10, 3.2.1.20, 3.2.1.48
   H2O + sucrose → fructose + glucose  (extracellular)
   Genes: SI or GANC or MGAM
   Evidence: PMID 12055199
   KEGG R00801; MetaNetX MNXR189862

10. 3-Ketolactose galactohydrolase (MAR04832), EC 3.2.1.23
   3-keto-beta-D-galactose + glucose → 3-ketolactose + H2O  (extracellular)
   Genes: LCT and GLB1L and GLB1 and TMPPE
   Evidence: PMID 3109378
   KEGG R04783; MetaNetX MNXR146798, MNXR148977 Closed in the default model.

11. Lactose:(acceptor) 3-oxidoreductase (MAR04831), EC 1.1.99.13
   lactose + NAD+ ⇌ 3-ketolactose + H+ + NADH  (extracellular)
   KEGG R01680

12. Lactose galactohydrolase (MAR04415), EC 3.2.1.23, 3.2.1.108
   H2O + lactose → galactose + glucose  (extracellular)
   Genes: LCT and GLB1L and GLB1 and TMPPE
   Evidence: PMID 6786877
   Rhea 10076; KEGG R01100; MetaNetX MNXR205884 Closed in the default model.

13. Galactosylglycerol galactohydrolase (MAR04416), EC 3.2.1.22, 3.2.1.23
   galactosylglycerol + H2O → galactose + glycerol  (extracellular)
   Genes: GLA or GLB1
   Evidence: PMID 3569296
   KEGG R01104; MetaNetX MNXR198556

14. UDP-alpha-D-galactose:D-glucose 4-beta-D-galactosyltransferase (MAR07674), EC 2.4.1.22
   glucose + UDP-galactose → H+ + lactose + UDP  (Golgi apparatus)
   Genes: B4GALT1 or B4GALT2 or LALBA
   Rhea 12404; KEGG R00503; MetaNetX MNXR133781

15. ATP:D-tagatose 6-phosphotransferase (MAR08761), EC 2.7.1.3
   ATP + D-tagatose → ADP + D-tagatose-6-phosphate + H+  (cytosol)
   Genes: KHK
   Evidence: PMID 33715524, 246961, 19158351
   Rhea 15513; KEGG R02927; MetaNetX MNXR197852

16. lactase (lactose) (MAR08764), EC 3.2.1.108
   H2O + lactose → galactose + glucose  (lysosome)
   Genes: LCT
   KEGG R06114; MetaNetX MNXR205884 Closed in the default model.

17. galactitol:NADP+ 1-oxidoreductase (MAR08766), EC 1.1.1.21
   galactose + H+ + NADPH ⇌ galactitol + NADP+  (cytosol)
   Genes: AKR1B1
   Rhea 37967; KEGG R01095; MetaNetX MNXR198689

18. MAR20033, EC 5.1.3.3
   galactose → beta-D-galactose  (nucleus)
   Genes: GALM
   Rhea 28675; KEGG R10619; MetaNetX MNXR198309

19. MAR20034, EC 5.1.3.3
   galactose → beta-D-galactose  (cytosol)
   Genes: GALM
   Rhea 28675; KEGG R10619; MetaNetX MNXR198309